One subsystem of iCre1355_mixo (pramotec/GSMN_chlamy), a genome-scale metabolic model of Chlamydomonas reinhardtii: 58 reactions and 65 genes.

1. heme c ligase (mitochondria), EC 4.4.1.17
   Apocytochrome c + Protoheme ⇌ Cytochrome c  (mitochondria)
   Genes: Cre12.g525700.t1.2 or Cre16.g690050.t1.2

2. chlorophyllase, EC 3.1.1.14
   Chlorophyll a + H2O → Chlorophyllide a + Phytol  (chloroplast)
   Genes: Cre12.g484750.t1.1 or Cre03.g148750.t1.2

3. chlorophyllide a demetalase
   Chlorophyllide a ⇌ Pheophorbide a + Magnesium  (chloroplast)

4. Mg-protoporphyrin IX magnesium-lyase, EC 6.6.1.1
   ATP + Protoporphyrin IX + Magnesium + H2O → ADP + Phosphate + Magnesium protoporphyrin IX + H+  (chloroplast)
   Genes: Cre05.g242000.t1.2 and (Cre11.g477625.t1.1 or Cre07.g325500.t1.1) and (Cre06.g306300.t1.2 or Cre12.g510800.t1.2)

5. S-adenosyl-L-methionine:Mg-protoporphyrin IX methyltransferase
   S-Adenosyl-L-methionine + Magnesium protoporphyrin IX ⇌ S-Adenosyl-L-homocysteine + Magnesium protoporphyrin IX monomethyl ester + H+  (chloroplast)
   Genes: Cre12.g498550.t1.1

6. Mg-protoporphyrin IX monomethyl ester (oxidative) cyclase I
   Magnesium protoporphyrin IX monomethyl ester + Nicotinamide adenine dinucleotide phosphate - reduced + H+ + O2 → 13(1)-Hydroxy-magnesium-protoporphyrin IX 13-monomethyl ester + Nicotinamide adenine dinucleotide phosphate + H2O  (chloroplast)
   Genes: Cre12.g510050.t1.2 or (Cre07.g346050.t1.2 or Cre07.g346050.t2.1)

7. Mg-protoporphyrin IX monomethyl ester (oxidative) cyclase II, EC 1.14.13.81
   13(1)-Hydroxy-magnesium-protoporphyrin IX 13-monomethyl ester + Nicotinamide adenine dinucleotide phosphate - reduced + 2 H+ + O2 → 13(1)-Oxo-magnesium-protoporphyrin IX 13-monomethyl ester + Nicotinamide adenine dinucleotide phosphate + 2 H2O  (chloroplast)
   Genes: Cre12.g510050.t1.2 or (Cre07.g346050.t1.2 or Cre07.g346050.t2.1)

8. Mg-protoporphyrin IX monomethyl ester (oxidative) cyclase III
   13(1)-Oxo-magnesium-protoporphyrin IX 13-monomethyl ester + Nicotinamide adenine dinucleotide phosphate - reduced + O2 → Divinylprotochlorophyllide a + Nicotinamide adenine dinucleotide phosphate + 2 H2O  (chloroplast)
   Genes: Cre12.g510050.t1.2 or (Cre07.g346050.t1.2 or Cre07.g346050.t2.1)

9. divinylprotochlorophyllide vinyl-reductase
   Divinylprotochlorophyllide a + Nicotinamide adenine dinucleotide phosphate - reduced + H+ ⇌ Protochlorophyllide a + Nicotinamide adenine dinucleotide phosphate  (chloroplast)
   Genes: Cre01.g042800.t1.2

10. protochlorophyllide oxidoreductase (light-dependent, 450 nm)
   Protochlorophyllide a + Nicotinamide adenine dinucleotide phosphate - reduced + H+ + photon (417 to 472 nm, indigo/blue) → Chlorophyllide a + Nicotinamide adenine dinucleotide phosphate  (chloroplast)
   Genes: Cre01.g015350.t1.1

11. chlorophyllide a oxidase
   Chlorophyllide a + O2 ⇌ Chlorophyllide b + H2O  (chloroplast)
   Genes: Cre01.g043350.t1.2

12. 7(1)-hydroxychlorophyllide-a:NADP+ oxidoreductase
   Chlorophyllide b + Nicotinamide adenine dinucleotide phosphate - reduced + H+ → 7(1)-Hydroxychlorophyllide a + Nicotinamide adenine dinucleotide phosphate  (chloroplast)
   Genes: Cre12.g517700.t1.2 or Cre14.g608800.t1.2

13. divinyl chlorophyllide vinyl-reductase, EC 1.3.1.75
   Divinyl chlorophyllide a + Nicotinamide adenine dinucleotide phosphate - reduced + H+ ⇌ Chlorophyllide a + Nicotinamide adenine dinucleotide phosphate  (chloroplast)
   Genes: Cre01.g042800.t1.2

14. protochlorophyllide oxidoreductase (light-dependent, 648 nm)
   Protochlorophyllide a + Nicotinamide adenine dinucleotide phosphate - reduced + H+ + photon (608 to 666 nm, orange/red) → Chlorophyllide a + Nicotinamide adenine dinucleotide phosphate  (chloroplast)
   Genes: Cre01.g015350.t1.1

15. protochlorophyllide reductase (light-independent)
   Protochlorophyllide a + 2 ATP + 2 H2O + Reduced ferredoxin → Chlorophyllide a + 2 ADP + 2 Phosphate + Oxidized ferredoxin + 2 H+  (chloroplast)
   Genes: Cre03.g193950.t1.2 and chlB [ChreCp003] and chlL [ChreCp009] and chlN [ChreCp056] Closed in the default model.

16. divinylprotochlorophyllide oxidoreductase (light-dependent, 450 nm)
   Divinylprotochlorophyllide a + Nicotinamide adenine dinucleotide phosphate - reduced + H+ + photon (417 to 472 nm, indigo/blue) → Divinyl chlorophyllide a + Nicotinamide adenine dinucleotide phosphate  (chloroplast)
   Genes: Cre01.g015350.t1.1

17. divinylprotochlorophyllide oxidoreductase (light-dependent, 648 nm)
   Divinylprotochlorophyllide a + Nicotinamide adenine dinucleotide phosphate - reduced + H+ + photon (608 to 666 nm, orange/red) → Divinyl chlorophyllide a + Nicotinamide adenine dinucleotide phosphate  (chloroplast)
   Genes: Cre01.g015350.t1.1

18. pheophorbide demethoxycarbonylase
   Pheophorbide a + 3 H+ ⇌ Pyropheophorbide a + methyl formate  (chloroplast)

19. Phytol kinase
   Phytol + CTP → 2 H+ + Phytyl phosphate + CDP  (chloroplast)
   Genes: Cre09.g396250.t1.2 or Cre06.g262450.t1.1

20. chlorophyll a synthase (geranylgeranyl), EC 2.5.1, 2.5.1.62
   Chlorophyllide a + Geranylgeranyl diphosphate → geranylgeranyl-Chlorophyllide a + Diphosphate + H+  (thylakoid Lumen)
   Genes: Cre06.g294750.t1.2

21. geranylgeranyl-chlorophyllide a reductase, EC 1.3.1.83
   geranylgeranyl-Chlorophyllide a + 3 H+ + 3 Nicotinamide adenine dinucleotide phosphate - reduced → Chlorophyll a + 3 Nicotinamide adenine dinucleotide phosphate  (thylakoid Lumen)
   Genes: Cre01.g050950.t1.2

22. chlorophyll a demetalase
   Chlorophyll a + H+ ⇌ Pheophytin a + Magnesium  (thylakoid Lumen)
   Genes: PSBW

23. chlorophyll a epimerase
   Chlorophyll a ⇌ Chlorophyll a'  (thylakoid Lumen)
   Genes: Cre10.g420350.t1.2 and Cre12.g486300.t1.2 and Cre12.g560950.t1.2 and Cre17.g724300.t1.2 and Cre02.g082500.t1.1 and Cre03.g165100.t1.2 and Cre09.g412100.t1.2 and Cre05.g238332.t1.1

24. chlorophyll a synthase (phytyl), EC 2.5.1.62
   Chlorophyllide a + Phytyl diphosphate → Chlorophyll a + Diphosphate + H+  (thylakoid Lumen)
   Genes: Cre06.g294750.t1.2

25. chlorophyll b synthase (geranylgeranyl)
   Chlorophyllide b + Geranylgeranyl diphosphate → geranylgeranyl-Chlorophyllide b + Diphosphate + H+  (thylakoid Lumen)
   Genes: Cre06.g294750.t1.2

26. geranylgeranyl-chlorophyllide b reductase
   geranylgeranyl-Chlorophyllide b + 3 H+ + 3 Nicotinamide adenine dinucleotide phosphate - reduced → Chlorophyll b + 3 Nicotinamide adenine dinucleotide phosphate  (thylakoid Lumen)
   Genes: Cre01.g050950.t1.2

27. chlorophyll b synthase (phytyl), EC 2.5.1.62
   Chlorophyllide b + Phytyl diphosphate → Chlorophyll b + Diphosphate + H+  (thylakoid Lumen)
   Genes: Cre06.g294750.t1.2

28. heme o synthase (mitochondria), EC 2.5.1.-
   trans,trans-Farnesyl diphosphate + H2O + Protoheme → Heme O + Diphosphate + H+  (mitochondria)
   Genes: Cre12.g516350.t1.2

29. heme a synthase (mitochondria), EC 1.3
   H2O + Heme O → 5 H+ + Heme A  (mitochondria)
   Genes: Cre02.g082700.t1.2

30. heme oxygenase, EC 1.14.99.3
   3 H+ + 3 Nicotinamide adenine dinucleotide phosphate - reduced + 3 O2 + Protoheme → Biliverdin + Carbon monoxide + Fe2+ + 3 H2O + 3 Nicotinamide adenine dinucleotide phosphate  (cytosol)
   Genes: Cre11.g467753.t1.1

31. coproporphyrinogen I oxidase
   Coproporphyrinogen I + Nicotinamide adenine dinucleotide phosphate ⇌ Coproporphyrin I + Nicotinamide adenine dinucleotide phosphate - reduced + 5 H+  (chloroplast)

32. coproporphyrinogen III oxidase
   Coproporphyrinogen III + 6 Nicotinamide adenine dinucleotide phosphate ⇌ Coproporphyrin III + 6 Nicotinamide adenine dinucleotide phosphate - reduced  (chloroplast)

33. glutamate-1-semialdehyde aminotransferase, EC 5.4.3.8
   L-Glutamate 1-semialdehyde ⇌ 5-Amino-4-oxopentanoate + H+  (chloroplast)
   Genes: Cre03.g158000.t1.2

34. porphobilinogen synthase, EC 4.2.1.24
   2 5-Amino-4-oxopentanoate + H+ → Porphobilinogen + 2 H2O  (chloroplast)
   Genes: Cre02.g091050.t1.2

35. porphobilinogen deaminase, EC 2.5.1.61, 4.3.1.8
   4 Porphobilinogen + H2O ⇌ Hydroxymethylbilane + 4 Ammonium  (chloroplast)
   Genes: Cre16.g663900.t1.2 or Cre02.g113850.t1.1

36. uroporphyrinogen I synthase
   Hydroxymethylbilane → Uroporphyrinogen I + H2O  (chloroplast)

37. uroporphyrinogen I reductase
   Uroporphyrinogen I + Nicotinamide adenine dinucleotide phosphate - reduced ⇌ Uroporphyrin I + Nicotinamide adenine dinucleotide phosphate + 7 H+  (chloroplast)

38. uroporphyrinogen decarboxylase (uroporphyrinogen I), EC 4.1.1.37
   Uroporphyrinogen I + 4 H+ → Coproporphyrinogen I + 4 CO2  (chloroplast)
   Genes: Cre11.g467700.t1.1 or (Cre02.g073700.t1.2 or Cre02.g073700.t2.1) or Cre02.g076300.t1.1

39. uroporphyrinogen III synthase, EC 4.2.1.75
   Hydroxymethylbilane → Uroporphyrinogen III + H2O  (chloroplast)
   Genes: Cre09.g409100.t1.2

40. uroporphyrinogen III oxidase
   Uroporphyrinogen III + Nicotinamide adenine dinucleotide phosphate ⇌ Uroporphyrin III + 5 H+ + Nicotinamide adenine dinucleotide phosphate - reduced  (chloroplast)

41. uroporphyrinogen methyltransferase, EC 2.1.1.107
   2 S-Adenosyl-L-methionine + Uroporphyrinogen III → 2 S-Adenosyl-L-homocysteine + dihydrosirohydrochlorin + 2 H+  (chloroplast)
   Genes: Cre09.g396401.t1.1 or Cre12.g538650.t1.1

42. precorrin 2 dehydrogenase
   dihydrosirohydrochlorin + Nicotinamide adenine dinucleotide phosphate + H+ ⇌ Sirohydrochlorin + Nicotinamide adenine dinucleotide phosphate - reduced  (chloroplast)

43. sirohydrochlorin ferrochelatase, EC 4.99.1.4
   Fe2+ + Sirohydrochlorin → Siroheme  (chloroplast)
   Genes: Cre04.g214100.t1.2

44. uroporphyrinogen decarboxylase (uroporphyrinogen III), EC 4.1.1.37
   Uroporphyrinogen III + 4 H+ → Coproporphyrinogen III + 4 CO2  (chloroplast)
   Genes: Cre11.g467700.t1.1 or (Cre02.g073700.t1.2 or Cre02.g073700.t2.1) or Cre02.g076300.t1.1

45. coproporphyrinogen III oxidase (O2 required), EC 1.3.3.3
   Coproporphyrinogen III + 2 O2 + 2 H+ → Protoporphyrinogen IX + 2 CO2 + 2 Hydrogen peroxide  (chloroplast)
   Genes: Cre02.g085450.t1.2 or Cre02.g092600.t1.2

46. protoporphyrinogen IX oxidase, EC 1.3.3.4
   Protoporphyrinogen IX + 3 O2 → Protoporphyrin IX + 3 Hydrogen peroxide  (chloroplast)
   Genes: Cre09.g396300.t1.2

47. ferrochelatase, EC 4.99.1.1
   Protoporphyrin IX + Fe2+ → Protoheme  (chloroplast)
   Genes: Cre07.g339750.t1.2 or Cre07.g339750.t2.1

48. heme c ligase (chloroplast), EC 4.4.1.17
   Apocytochrome c + Protoheme ⇌ Cytochrome c  (chloroplast)
   Genes: Cre12.g525700.t1.2 or Cre16.g690050.t1.2

49. heme oxygenase, chloroplast
   3 H+ + 3 Nicotinamide adenine dinucleotide phosphate - reduced + 3 O2 + Protoheme → Biliverdin + Carbon monoxide + Fe2+ + 3 H2O + 3 Nicotinamide adenine dinucleotide phosphate  (chloroplast)
   Genes: Cre10.g423500.t1.2

50. biliverdin reductase (nad(p)h), EC 1.3.1.24
   Biliverdin + Nicotinamide adenine dinucleotide phosphate - reduced + H+ → Bilirubin + Nicotinamide adenine dinucleotide phosphate  (chloroplast)
   Genes: Cre06.g300700.t1.1

51. (3Z)-phycocyanobilin:ferredoxin oxidoreductase
   Biliverdin + 2 Reduced ferredoxin → (2R,3Z)-phycocyanobilin + 2 Oxidized ferredoxin  (chloroplast)
   Genes: Cre13.g587100.t1.2

52. ferroxidase, EC 1.16.3.1
   O2 + 4 Fe2+ + 4 H+ → 4 Fe3+ + 2 H2O  (chloroplast)
   Genes: Cre12.g531200.t1.1 or Cre09.g393150.t1.2

53. apoferritin Fe3-loading reaction (spontaneous)
   Apoferritin + Fe3+ → Transferrin[Fe(III)]2  (chloroplast)
   Genes: Cre13.g574500.t1.1 and Cre09.g387800.t1.2

54. transferrin[Fe(II)]2:NAD+ oxidoreductase, EC 1.16.1.2
   Transferrin[Fe(III)]2 + Nicotinamide adenine dinucleotide - reduced + H+ ⇌ Transferrin[Fe(II)]2 + Nicotinamide adenine dinucleotide  (chloroplast)
   Genes: Cre04.g227400.t1.2

55. release of Fe(II) from transferrin
   Transferrin[Fe(II)]2 → Apotransferrin + Fe2+  (chloroplast)
   Genes: Cre13.g574500.t1.1 and Cre09.g387800.t1.2

56. coproporphyrinogen-III:S-adenosyl-L-methionine oxidoreductase(decarboxylating)
   Coproporphyrinogen III + 2 S-Adenosyl-L-methionine → Protoporphyrinogen IX + 2 CO2 + 2 L-Methionine + 2 5'-Deoxyadenosine  (chloroplast)
   Genes: Cre03.g171461.t1.1

57. glutamyl-tRNA reductase, EC 1.2.1.70
   L-Glutamyl-tRNA(Glu) + Nicotinamide adenine dinucleotide phosphate - reduced + 2 H+ → L-Glutamate 1-semialdehyde + tRNA(Glu) + Nicotinamide adenine dinucleotide phosphate  (chloroplast)
   Genes: Cre07.g342150.t1.2

58. glutamyl-tRNA synthetase, EC 6.1.1, 6.1.1.17, 6.1.1.24
   tRNA(Glu) + L-Glutamate + ATP → L-Glutamyl-tRNA(Glu) + Diphosphate + AMP + H+  (chloroplast)

Subsystem: Porphyrin and chlorophyll metabolism